KBase model GCF_000013205.1: One carbon pool by folate
Organism: Synechococcus sp. JA-3-3Ab
6 reactions and 3 genes.
The model file names no subsystems; reactions are grouped by the subsystem or pathway that their identifiers have in BiGG, VMH, KEGG or MetaCyc, so a group may be only a fragment of its pathway.

1. 5-methyltetrahydrofolate:NADP+ oxidoreductase, EC 1.5.1.20
   NADP + 5-Methyltetrahydrofolate ⇌ NADPH + H+ + 5-10-Methylenetetrahydrofolate  (cytosol)
   Genes: CYA_RS06145
   KEGG R01224

2. 5,10-methylenetetrahydrofolate:NADP+ oxidoreductase, EC 1.5.1.5
   NADP + 5-10-Methylenetetrahydrofolate ⇌ NADPH + 5-10-Methenyltetrahydrofolate  (cytosol)
   Genes: CYA_RS09310
   KEGG R01220

3. 5,10-Methenyltetrahydrofolate 5-hydrolase(decyclizing), EC 3.5.4.9
   H2O + 5-10-Methenyltetrahydrofolate ⇌ H+ + 10-Formyltetrahydrofolate  (cytosol)
   Genes: CYA_RS09310
   KEGG R01655

4. 5-methyltetrahydrofolate:NAD+ oxidoreductase, EC 1.5.1.20
   NAD + 5-Methyltetrahydrofolate ⇌ NADH + H+ + 5-10-Methylenetetrahydrofolate  (cytosol)
   Genes: CYA_RS06145
   KEGG R07168

5. 5-Formyltetrahydrofolate cyclo-ligase (ADP-forming), EC 6.3.3.2
   ATP + 5-Formyltetrahydrofolate → ADP + Phosphate + 5-10-Methenyltetrahydrofolate  (cytosol)
   Genes: CYA_RS07500
   KEGG R02301

6. 5,6,7,8-Tetrahydrofolate:NADP+ oxidoreductase, EC 1.5.1.3
   NADPH + H+ + Dihydrofolate → NADP + Tetrahydrofolate  (cytosol)
   KEGG R00939